Path2Models BMID000000141510: Xylene degradation
Organism: Yersinia pestis (strain Pestoides F)
3 reactions and 3 genes.
The model assigns no subsystems; reactions are grouped by the KEGG pathway of their KEGG reaction, so a group may be only a fragment of its pathway. Arrows are two-way because the pipeline did not curate directions.

1. acetaldehyde:NAD+ oxidoreductase (CoA-acetylating) (MNXR353_i), EC 1.2.1.10
   H(+) + NADH(2-) + acetyl-CoA(4-) ⇌ CoA + acetaldehyde + NAD(+)  (intracellular)
   Genes: YPDSF_0956

2. R05247 (MNXR15981_i), EC 1.13.11.-, 1.14.12.-
   H(+) + NADH(2-) + dioxygen + p-cumate ⇌ cis-5,6-dihydroxy-4-isopropylcyclohexa-1,3-dienecarboxylate + NAD(+)  (intracellular)
   Genes: YPDSF_0587

3. 2-Hydroxy-5-methyl-cis,cis-muconate 2-Oxo-5-methyl-cis-muconate isomerase (MNXR30526_i), EC 5.3.2.-
   2-Hydroxy-5-methyl-cis,cis-muconate ⇌ 5-methyl-2-oxo-3-hexene-1,6-dioate  (intracellular)
   Genes: YPDSF_3355